Pathway: Naphthalene degradation - Proteus sp. NMG38-2
KEGG pathway pron00626
Organism: Proteus sp. NMG38-2 (Prokaryotes > Bacteria > Enterobacteria > Proteus)
Genes are placed on KEGG's reference pathway by orthology. The organism may not use every step.
Only part of this genome's gene assignments is listed here.
Class: Metabolism > Xenobiotics biodegradation and metabolism

Reactions:
* 1-Hydroxymethylnaphthalene => 1-Naphthaldehyde. 1-Hydroxymethylnaphthalene + NAD+ <=> 1-Naphthaldehyde + NADH + H+ (R06917, EC 1.1.1.1). Catalysed by acetaldehyde dehydrogenase / alcohol dehydrogenase: adhE (LG402_11255).
* (2-Naphthyl)methanol => 2-Naphthaldehyde. (2-Naphthyl)methanol + NAD+ <=> 2-Naphthaldehyde + NADH + H+ (R06927, EC 1.1.1.1). Catalysed by acetaldehyde dehydrogenase / alcohol dehydrogenase: adhE.
